Path2Models BMID000000141197: Pantothenate and CoA biosynthesis
Organism: Asticcacaulis excentricus (strain ATCC 15261 / DSM 4724 / VKM B-1370 / CB 48)
20 reactions and 35 genes.
The model assigns no subsystems; reactions are grouped by the KEGG pathway of their KEGG reaction, so a group may be only a fragment of its pathway. Arrows are two-way because the pipeline did not curate directions.

- H(+) + 2 pyruvate <=> CO(2) + 2-acetyllactate in the intracellular. pyruvate:pyruvate acetaldehydetransferase (decarboxylating) (EC 2.2.1.6, 4.1.3.18), encoded by Astex_0712 or Astex_0713 or Astex_2046 or MetaCyc_GJ7A_721_MONOMER. KEGG R00006, R00226.
- H(+) + 2-acetyllactate + NADPH <=> NADP(+) + 2,3-dihydroxy-3-methylbutanoate in the intracellular. 2,3-Dihydroxy-3-methylbutanoate:NADP+ oxidoreductase (isomerizing) (EC 1.1.1.86), encoded by Astex_0714 or Astex_1731 or MetaCyc_GJ7A_722_MONOMER or MetaCyc_GJ7A_1753_MONOMER. KEGG R03051, R04439.
- 2,3-dihydroxy-3-methylbutanoate <=> H2O + 3-methyl-2-oxobutanoate in the intracellular. 2,3-Dihydroxy-3-methylbutanoate hydro-lyase (EC 4.2.1.9), encoded by Astex_0717 or Astex_1742 or Astex_1909 or MetaCyc_GJ7A_725_MONOMER or MetaCyc_GJ7A_1764_MONOMER or MetaCyc_GJ7A_1934_MONOMER. KEGG R01209, R04441.
- 3-methyl-2-oxobutanoate + L-glutamate <=> L-valine zwitterion + 2-oxoglutarate in the intracellular. L-Valine:2-oxoglutarate aminotransferase (EC 2.6.1.42, 2.6.1.6), encoded by Astex_0710 or Astex_2035 or MetaCyc_GJ7A_718_MONOMER. KEGG R01214.
- (6R)-5,10-methylenetetrahydrofolate + H2O + 3-methyl-2-oxobutanoate <=> (6S)-5,6,7,8-tetrahydrofolate + 2-dehydropantoate in the intracellular. 5,10-Methylenetetrahydrofolate:3-methyl-2-oxobutanoate hydroxymethyltransferase (EC 2.1.2.11), encoded by Astex_2695 or MetaCyc_GJ7A_2732_MONOMER. KEGG R01226.
- H(+) + NADPH + 2-dehydropantoate <=> NADP(+) + (R)-pantoate in the intracellular. (R)-Pantoate:NADP+ 2-oxidoreductase (EC 1.1.1.169), encoded by Astex_0802 or MetaCyc_GJ7A_812_MONOMER. KEGG R02472.
- H(+) + diphosphate(3-) + AMP + (R)-pantothenate <=> beta-alanine zwitterion + ATP + (R)-pantoate in the intracellular. (R)-Pantoate:beta-alanine ligase (AMP-forming) (EC 6.3.2.1), encoded by Astex_1497 or MetaCyc_GJ7A_1515_MONOMER. KEGG R02473.
- H(+) + L-aspartate(1-) <=> CO(2) + beta-alanine zwitterion in the intracellular. L-aspartate 1-carboxy-lyase (beta-alanine-forming) (EC 4.1.1.11, 4.1.1.15), encoded by Astex_0286 or MetaCyc_GJ7A_286_MONOMER. KEGG R00489.
- H2O + (R)-pantothenate <=> beta-alanine zwitterion + (R)-pantoate in the intracellular. Pantothenate amidohydrolase (EC 3.5.1.22), encoded by Astex_1497. KEGG R02474.
- H(+) + N-[(R)-4-phosphonatopantothenoyl]-L-cysteinate <=> CO(2) + D-pantetheine 4'-phosphate in the intracellular. N-[(R)-4'-Phosphopantothenoyl]-L-cysteine carboxy-lyase (EC 4.1.1.36), encoded by Astex_0061 or MetaCyc_GJ7A_61_MONOMER. KEGG R03269.
- H(+) + D-pantetheine 4'-phosphate + ADP <=> pantetheine + ATP in the intracellular. ATP:pantothenate 4'-phosphotransferase (EC 2.7.1.33, 2.7.1.34), encoded by Astex_2819. KEGG R02971.
- H(+) + ATP + D-pantetheine 4'-phosphate <=> diphosphate(3-) + 3'-dephospho-CoA(2-) in the intracellular. ATP:pantetheine-4'-phosphate adenylyltransferase (EC 2.7.7.3), encoded by Astex_3100 or MetaCyc_GJ7A_3153_MONOMER. KEGG R03035.
- H(+) + CoA + ADP <=> ATP + 3'-dephospho-CoA(2-) in the intracellular. ATP:dephospho-CoA 3'-phosphotransferase (EC 2.7.1.24), encoded by Astex_0151 or MetaCyc_GJ7A_151_MONOMER. KEGG R00130.
- H2O + 3'-dephospho-CoA(2-) <=> 2 H(+) + AMP + D-pantetheine 4'-phosphate in the intracellular. Dephospho-CoA nucleotidohydrolase (EC 3.6.1.9), encoded by Astex_3100. KEGG R03036.
- H2O + holo-[acyl-carrier protein] <=> apo-[acyl-carrier protein] + D-pantetheine 4'-phosphate in the intracellular. [Acyl-carrier-protein] 4'-pantetheine-phosphohydrolase (EC 3.1.4.14), no gene assigned. KEGG R01623.
- CoA + apo-[acyl-carrier protein] <=> adenosine 3',5'-bisphosphate + holo-[acyl-carrier protein] in the intracellular. CoA:apo-[acyl-carrier-protein] pantetheinephosphotransferase (EC 2.7.8.-, 2.7.8.7), encoded by Astex_2963 or MetaCyc_GJ7A_3015_MONOMER. KEGG R01625.
- H(+) + diphosphate(3-) + AMP + N-[(R)-4-phosphonatopantothenoyl]-L-cysteinate <=> ATP + (R)-4'-phosphopantothenate + L-cysteine zwitterion in the intracellular. (R)-4'-Phosphopantothenate:L-cysteine ligase (EC 6.3.2.5), encoded by Astex_0061. KEGG R04230.
- (R)-4'-phosphopantothenate + L-cysteine zwitterion + CTP(3-) <=> H(+) + diphosphate(3-) + CMP + N-[(R)-4-phosphonatopantothenoyl]-L-cysteinate in the intracellular. (R)-4'-Phosphopantothenate:L-cysteine ligase (EC 6.3.2.5), encoded by Astex_0061 or MetaCyc_GJ7A_61_MONOMER. KEGG R04231.
- H(+) + N-[(R)-4-phosphonatopantothenoyl]-L-cysteinate + ADP <=> ATP + N-[(R)-pantothenoyl]-L-cysteinate in the intracellular. ATP:pantothenate 4'-phosphotransferase (EC 2.7.1.33), encoded by Astex_2819. KEGG R04391.
- H(+) + (R)-4'-phosphopantothenate + ADP <=> ATP + (R)-pantothenate in the intracellular. ATP:pantothenate 4'-phosphotransferase (EC 2.7.1.33), encoded by Astex_2819 or MetaCyc_GJ7A_2864_MONOMER. KEGG R03018.